One subsystem of AGORA2 Salmonella enterica subsp enterica serovar Hadar str RI 05P066, a genome-scale metabolic model of Salmonella enterica subsp enterica serovar Hadar str RI 05P066, version 2.01: 21 reactions and 24 genes.

- N2-Acetyl-L-aminoadipyl-delta-phosphate + NADPH → N2-Acetyl-L-aminoadipate semialdehyde + NADP+ + phosphate in the cytosol. Lysine biosynthesis AAA pathway 2/AcetylCoA to Lysine, encoded by SEH_RS12535 or WP_001289141.1 or WP_000799940.1.
- H2O + Lysopine + NADP+ ⇌ H+ + L-lysine + NADPH + Pyruvate in the cytosol. N2-(D-1-carboxylethyl)-L-lysine:NADP+ oxidoreductase (L-lysine-forming), encoded by SEH_RS14375 or WP_000412193.1.
- L-lysine ⇌ (3S)-3,6-Diaminohexanoate in the cytosol. Lysine 2,3-aminomutase (EC 5.4.3.2), encoded by SEH_RS23065.
- H+ + L-lysine → 1,5-Diaminopentane + CO2 in the cytosol. lysine decarboxylase (EC 4.1.1.18), encoded by (WP_001278575.1 or WP_000978690.1) or SEH_RS15170 or SEH_RS28140.
- 1,5-Diaminopentane + 2-Oxoglutarate → L-glutamate + H2O + H+ + Piperideine in the cytosol. Cadaverine aminotranferase, no gene assigned.
- 5-Aminopentanoate + 2-Oxoglutarate ⇌ L-glutamate + 5-Oxopentanoate in the cytosol. 5-aminopentanoate:2-oxoglutarate aminotransferase (EC 2.6.1.48), no gene assigned.
- 2-Oxoglutarate + N-Succinyl-LL-2,6-diaminoheptanedioate ⇌ L-glutamate + N-Succinyl-2-L-amino-6-oxoheptanedioate in the cytosol. succinyldiaminopimelate transaminase (EC 2.6.1.17), encoded by SEH_RS12860.
- H2O + NAD+ + 5-Oxopentanoate ⇌ Glutarate + 2 H+ + NADH in the cytosol. glutarate-semialdehyde:NAD+ oxidoreductase (EC 1.2.1.20), no gene assigned.
- ATP + CoA + Glutarate → ADP + glutaryl-CoA(5-) + phosphate in the cytosol. glutaryl-CoA synthetase (EC 6.2.1.6), no gene assigned.
- 2 H2O + NAD+ + Piperideine → 5-Aminopentanoate + H+ + NADH in the cytosol. Piperideine dehydrogenase (EC 1.5.1), no gene assigned.
- L-lysine ⇌ D-lysine in the cytosol. Lysine racemase, encoded by SEH_RS15980 or SEH_RS22225.
- D-lysine ⇌ 2,5-Diaminohexanoate in the cytosol. D-2,6-Diaminohexanoic acid 5,6-aminomutase, encoded by WP_000045266.1.
- L-Aspartate 4-semialdehyde + Pyruvate → 2,3-Dihydrodipicolinate + 2 H2O + H+ in the cytosol. dihydrodipicolinate synthase (EC 4.3.3.7), no gene assigned.
- 2,3-Dihydrodipicolinate + H+ + NADPH ⇌ NADP+ + 2,3,4,5-Tetrahydrodipicolinate in the cytosol. Dihydrodipicolinate reductase (NADPH), reversible (EC 1.3.1.26), no gene assigned.
- H2O + Succinyl-CoA + 2,3,4,5-Tetrahydrodipicolinate → CoA + N-Succinyl-2-L-amino-6-oxoheptanedioate in the cytosol. tetrahydrodipicolinate succinylase (EC 2.3.1.117), encoded by (WP_001186673.1 or SEH_RS25385) or (SEH_RS25385 or WP_001186673.1).
- S-Adenosyl-L-methionine + Peptidyl-L-lysine → Protein N6-Methyl-L-Lysine + S-Adenosyl-L-homocysteine in the cytosol. HMR 6975 (EC 2.1.1.43), encoded by SEH_RS16530.
- Protein N6-Methyl-L-Lysine + S-Adenosyl-L-methionine → Protein N6,N6-dimethyl-L-lysine + S-Adenosyl-L-homocysteine in the cytosol. S-Adenosyl-L-Methionine:Cytochrome-C-L-Lysine N6-Methyltransferase (EC 2.1.1.43), encoded by SEH_RS16530.
- L-2-Amino-6-oxopimelate → H2O + H+ + 2,3,4,5-Tetrahydrodipicolinate in the cytosol. L-2-Amino-6-oxopimelate conversion to 2,3,4,5-Tetrahydrodipicolinate (spontaneous), no gene assigned.
- H2O + N-Succinyl-LL-2,6-diaminoheptanedioate → LL-2,6-Diaminoheptanedioate + Succinate in the cytosol. succinyl-diaminopimelate desuccinylase (EC 3.5.1.18), encoded by SEH_RS15530.
- LL-2,6-Diaminoheptanedioate ⇌ meso-2,6-Diaminoheptanedioate in the cytosol. diaminopimelate epimerase (EC 5.1.1.7), encoded by SEH_RS22390 or WP_001160671.1.
- meso-2,6-Diaminoheptanedioate + H+ → CO2 + L-lysine in the cytosol. diaminopimelate decarboxylase (EC 4.1.1.20), encoded by WP_000056575.1 or SEH_RS16965 or WP_000132301.1 or SEH_RS16115.

Genes: SEH_RS12535, WP_001289141.1, WP_000799940.1, SEH_RS14375, WP_000412193.1, WP_000045266.1, WP_000056575.1, SEH_RS16965, WP_000132301.1, SEH_RS16115, SEH_RS22390, WP_001160671.1, SEH_RS16530, SEH_RS23065, WP_001278575.1, WP_000978690.1, SEH_RS15170, SEH_RS28140, SEH_RS15980, SEH_RS22225, SEH_RS15530, SEH_RS12860, WP_001186673.1, SEH_RS25385

Subsystem: Lysine metabolism